Histidine metabolism in Homo sapiens
Subsystem of ecModel (SysBioChalmers/EnzymeConstrained_humanModels), a genome-scale metabolic model of Homo sapiens. It holds 102 reactions and 33 genes.

1. (No1)
   histamine [cytosol] + SAM [cytosol] + 5.008e-05 prot_P50135 [extracellular] -> H+ [cytosol] + N-methylhistamine [cytosol] + SAH [cytosol]
   Genes: HNMT

2. (arm)
   H2O + N-methylhistamine + O2 -> pmet_HMR_4430  (cytosol)
   Genes: MAOB or AOC2 or MAOA

3. (No1)
   5.144e-05 prot_P27338 [extracellular] + pmet_HMR_4430 [cytosol] -> H+ [cytosol] + H2O2 [cytosol] + methylimidazole-acetaldehyde [cytosol] + NH3 [cytosol]
   Genes: MAOB

4. (arm)
   H2O + methylimidazole-acetaldehyde + NAD+ -> pmet_HMR_4431  (cytosol)
   Genes: ALDH3B1 or ALDH3A1 or ALDH1A3

5. (No1)
   6.132e-06 prot_P43353 [extracellular] + pmet_HMR_4431 [cytosol] -> 2 H+ [cytosol] + methylimidazoleacetic acid [cytosol] + NADH [cytosol]
   Genes: ALDH3B1

6. (No2)
   6.132e-06 prot_P30838 [extracellular] + pmet_HMR_4431 [cytosol] -> 2 H+ [cytosol] + methylimidazoleacetic acid [cytosol] + NADH [cytosol]
   Genes: ALDH3A1

7. (No3)
   6.132e-06 prot_P47895 [extracellular] + pmet_HMR_4431 [cytosol] -> 2 H+ [cytosol] + methylimidazoleacetic acid [cytosol] + NADH [cytosol]
   Genes: ALDH1A3

8. (No2)
   2.5253e-06 prot_O75106 [extracellular] + pmet_HMR_4430 [cytosol] -> H+ [cytosol] + H2O2 [cytosol] + methylimidazole-acetaldehyde [cytosol] + NH3 [cytosol]
   Genes: AOC2

9. (No3)
   5.144e-05 prot_P21397 [extracellular] + pmet_HMR_4430 [cytosol] -> H+ [cytosol] + H2O2 [cytosol] + methylimidazole-acetaldehyde [cytosol] + NH3 [cytosol]
   Genes: MAOA

10. (No1)
   H2O [cytosol] + histamine [cytosol] + O2 [cytosol] + 2.5253e-06 prot_O75106 [extracellular] -> H+ [cytosol] + H2O2 [cytosol] + imidazole-4-acetaldehyde [cytosol] + NH3 [cytosol]
   Genes: AOC2

11. (arm)
   H2O + imidazole-4-acetaldehyde + NAD+ -> pmet_HMR_8784  (cytosol)
   Genes: ALDH3A2 or ALDH2 or ALDH1B1 or ALDH9A1 or ALDH7A1

12. (No1)
   7.9365e-05 prot_P51648 [extracellular] + pmet_HMR_8784 [cytosol] -> 2 H+ [cytosol] + imidazole-4-acetate [cytosol] + NADH [cytosol]
   Genes: ALDH3A2

13. (No2)
   7.9365e-05 prot_P05091 [extracellular] + pmet_HMR_8784 [cytosol] -> 2 H+ [cytosol] + imidazole-4-acetate [cytosol] + NADH [cytosol]
   Genes: ALDH2

14. (No3)
   7.9365e-05 prot_P30837 [extracellular] + pmet_HMR_8784 [cytosol] -> 2 H+ [cytosol] + imidazole-4-acetate [cytosol] + NADH [cytosol]
   Genes: ALDH1B1

15. (No4)
   7.9365e-05 prot_P49189 [extracellular] + pmet_HMR_8784 [cytosol] -> 2 H+ [cytosol] + imidazole-4-acetate [cytosol] + NADH [cytosol]
   Genes: ALDH9A1

16. (No5)
   7.9365e-05 prot_P49419 [extracellular] + pmet_HMR_8784 [cytosol] -> 2 H+ [cytosol] + imidazole-4-acetate [cytosol] + NADH [cytosol]
   Genes: ALDH7A1

17. (arm)
   H2O + imidazole-4-acetaldehyde + NAD+ -> pmet_HMR_8786  (mitochondria)
   Genes: ALDH2 or ALDH1B1 or ALDH7A1

18. (No1)
   7.9365e-05 prot_P05091 [extracellular] + pmet_HMR_8786 [mitochondria] -> 2 H+ [mitochondria] + imidazole-4-acetate [mitochondria] + NADH [mitochondria]
   Genes: ALDH2

19. (No2)
   7.9365e-05 prot_P30837 [extracellular] + pmet_HMR_8786 [mitochondria] -> 2 H+ [mitochondria] + imidazole-4-acetate [mitochondria] + NADH [mitochondria]
   Genes: ALDH1B1

20. (No3)
   7.9365e-05 prot_P49419 [extracellular] + pmet_HMR_8786 [mitochondria] -> 2 H+ [mitochondria] + imidazole-4-acetate [mitochondria] + NADH [mitochondria]
   Genes: ALDH7A1

21. (arm)
   2 H+ + H2O + S-[2-carboxy-1-(1H-imidazol-4-yl)ethyl]glutathione -> pmet_HMR_5336  (cytosol)
   Genes: SIRT2 or SIRT6 or ACER3 or SIRT1 or SIRT5 or OARD1 or MACROD1 or NAAA or SIRT3 or NTAQ1 or NTAN1 or SIRT7

22. (No1)
   pmet_HMR_5336 [cytosol] + 1.6614e-07 prot_Q8IXJ6 [extracellular] -> glutamate [cytosol] + glycine [cytosol] + S-[2-carboxy-1-(1H-imidazol-4-yl)ethyl]-L-cysteine [cytosol]
   Genes: SIRT2

23. (reversible) (arm)
   glutamate + glycine + S-[2-carboxy-1-(1H-imidazol-4-yl)ethyl]-L-cysteine -> pmet_HMR_5336_REV  (cytosol)
   Genes: SIRT2 or SIRT6 or ACER3 or SIRT1 or SIRT5 or OARD1 or MACROD1 or NAAA or SIRT3 or NTAQ1 or NTAN1 or SIRT7

24. (reversible) (No1)
   1.6614e-07 prot_Q8IXJ6 [extracellular] + pmet_HMR_5336_REV [cytosol] -> 2 H+ [cytosol] + H2O [cytosol] + S-[2-carboxy-1-(1H-imidazol-4-yl)ethyl]glutathione [cytosol]
   Genes: SIRT2

25. (reversible) (arm)
   S-[2-carboxy-1-(1H-imidazol-4-yl)ethyl]glutathione -> pmet_HMR_5337_REV  (cytosol)
   Genes: COX10 or ARID4B or DHDDS or UBIAD1 or TYW2

26. (reversible) (No1)
   2.8935e-08 prot_Q12887 [extracellular] + pmet_HMR_5337_REV [cytosol] -> GSH [cytosol] + urocanate [cytosol]
   Genes: COX10

27. (arm)
   GSH + urocanate -> pmet_HMR_5337  (cytosol)
   Genes: COX10 or ARID4B or DHDDS or UBIAD1 or TYW2

28. (No1)
   pmet_HMR_5337 [cytosol] + 2.0276e-07 prot_Q12887 [extracellular] -> S-[2-carboxy-1-(1H-imidazol-4-yl)ethyl]glutathione [cytosol]
   Genes: COX10

29. (No2)
   pmet_HMR_5337 [cytosol] + 2.0276e-07 prot_Q4LE39 [extracellular] -> S-[2-carboxy-1-(1H-imidazol-4-yl)ethyl]glutathione [cytosol]
   Genes: ARID4B

30. (No3)
   pmet_HMR_5337 [cytosol] + 2.0276e-07 prot_Q86SQ9 [extracellular] -> S-[2-carboxy-1-(1H-imidazol-4-yl)ethyl]glutathione [cytosol]
   Genes: DHDDS

31. (No4)
   pmet_HMR_5337 [cytosol] + 2.0276e-07 prot_Q9Y5Z9 [extracellular] -> S-[2-carboxy-1-(1H-imidazol-4-yl)ethyl]glutathione [cytosol]
   Genes: UBIAD1

32. (No5)
   pmet_HMR_5337 [cytosol] + 2.0276e-07 prot_Q53H54 [extracellular] -> S-[2-carboxy-1-(1H-imidazol-4-yl)ethyl]glutathione [cytosol]
   Genes: TYW2

33. (reversible) (No2)
   2.8935e-08 prot_Q4LE39 [extracellular] + pmet_HMR_5337_REV [cytosol] -> GSH [cytosol] + urocanate [cytosol]
   Genes: ARID4B

34. (reversible) (No3)
   2.8935e-08 prot_Q86SQ9 [extracellular] + pmet_HMR_5337_REV [cytosol] -> GSH [cytosol] + urocanate [cytosol]
   Genes: DHDDS

35. (reversible) (No4)
   2.8935e-08 prot_Q9Y5Z9 [extracellular] + pmet_HMR_5337_REV [cytosol] -> GSH [cytosol] + urocanate [cytosol]
   Genes: UBIAD1

36. (reversible) (No5)
   2.8935e-08 prot_Q53H54 [extracellular] + pmet_HMR_5337_REV [cytosol] -> GSH [cytosol] + urocanate [cytosol]
   Genes: TYW2

37. (reversible) (No2)
   1.6614e-07 prot_Q8N6T7 [extracellular] + pmet_HMR_5336_REV [cytosol] -> 2 H+ [cytosol] + H2O [cytosol] + S-[2-carboxy-1-(1H-imidazol-4-yl)ethyl]glutathione [cytosol]
   Genes: SIRT6

38. (reversible) (No3)
   1.6614e-07 prot_Q9NUN7 [extracellular] + pmet_HMR_5336_REV [cytosol] -> 2 H+ [cytosol] + H2O [cytosol] + S-[2-carboxy-1-(1H-imidazol-4-yl)ethyl]glutathione [cytosol]
   Genes: ACER3

39. (reversible) (No4)
   1.6614e-07 prot_Q96EB6 [extracellular] + pmet_HMR_5336_REV [cytosol] -> 2 H+ [cytosol] + H2O [cytosol] + S-[2-carboxy-1-(1H-imidazol-4-yl)ethyl]glutathione [cytosol]
   Genes: SIRT1

40. (reversible) (No5)
   1.6614e-07 prot_Q9NXA8 [extracellular] + pmet_HMR_5336_REV [cytosol] -> 2 H+ [cytosol] + H2O [cytosol] + S-[2-carboxy-1-(1H-imidazol-4-yl)ethyl]glutathione [cytosol]
   Genes: SIRT5

41. (reversible) (No6)
   1.6614e-07 prot_Q9Y530 [extracellular] + pmet_HMR_5336_REV [cytosol] -> 2 H+ [cytosol] + H2O [cytosol] + S-[2-carboxy-1-(1H-imidazol-4-yl)ethyl]glutathione [cytosol]
   Genes: OARD1

42. (reversible) (No7)
   1.6614e-07 prot_Q9BQ69 [extracellular] + pmet_HMR_5336_REV [cytosol] -> 2 H+ [cytosol] + H2O [cytosol] + S-[2-carboxy-1-(1H-imidazol-4-yl)ethyl]glutathione [cytosol]
   Genes: MACROD1

43. (reversible) (No8)
   1.6614e-07 prot_Q02083 [extracellular] + pmet_HMR_5336_REV [cytosol] -> 2 H+ [cytosol] + H2O [cytosol] + S-[2-carboxy-1-(1H-imidazol-4-yl)ethyl]glutathione [cytosol]
   Genes: NAAA

44. (reversible) (No9)
   1.6614e-07 prot_Q9NTG7 [extracellular] + pmet_HMR_5336_REV [cytosol] -> 2 H+ [cytosol] + H2O [cytosol] + S-[2-carboxy-1-(1H-imidazol-4-yl)ethyl]glutathione [cytosol]
   Genes: SIRT3

45. (reversible) (No10)
   1.6614e-07 prot_Q96HA8 [extracellular] + pmet_HMR_5336_REV [cytosol] -> 2 H+ [cytosol] + H2O [cytosol] + S-[2-carboxy-1-(1H-imidazol-4-yl)ethyl]glutathione [cytosol]
   Genes: NTAQ1

46. (reversible) (No11)
   1.6614e-07 prot_Q96AB6 [extracellular] + pmet_HMR_5336_REV [cytosol] -> 2 H+ [cytosol] + H2O [cytosol] + S-[2-carboxy-1-(1H-imidazol-4-yl)ethyl]glutathione [cytosol]
   Genes: NTAN1

47. (reversible) (No12)
   1.6614e-07 prot_Q9NRC8 [extracellular] + pmet_HMR_5336_REV [cytosol] -> 2 H+ [cytosol] + H2O [cytosol] + S-[2-carboxy-1-(1H-imidazol-4-yl)ethyl]glutathione [cytosol]
   Genes: SIRT7

48. (arm)
   acetyl-CoA + S-[2-carboxy-1-(1H-imidazol-4-yl)ethyl]-L-cysteine -> pmet_HMR_5338  (cytosol)
   Genes: ELOVL5 or ELOVL1 or ELOVL7 or ELOVL6

49. (No1)
   pmet_HMR_5338 [cytosol] + 7.215e-06 prot_Q9NYP7 [extracellular] -> CoA [cytosol] + H+ [cytosol] + N-acetyl-S-[2-carboxy-1-(1H-imidazol-4-yl)ethyl]-L-cysteine [cytosol]
   Genes: ELOVL5

50. (arm)
   H2O + N-acetyl-S-[2-carboxy-1-(1H-imidazol-4-yl)ethyl]-L-cysteine -> pmet_HMR_5339  (cytosol)
   Genes: SIRT2 or SIRT6 or ACER3 or SIRT1 or SIRT5 or OARD1 or MACROD1 or NAAA or SIRT3 or NTAQ1 or NTAN1 or SIRT7

51. (No1)
   1.6614e-07 prot_Q8IXJ6 [extracellular] + pmet_HMR_5339 [cytosol] -> acetate [cytosol] + S-[2-carboxy-1-(1H-imidazol-4-yl)ethyl]-L-cysteine [cytosol]
   Genes: SIRT2

52. (reversible) (arm)
   acetate + S-[2-carboxy-1-(1H-imidazol-4-yl)ethyl]-L-cysteine -> pmet_HMR_5339_REV  (cytosol)
   Genes: SIRT2 or SIRT6 or ACER3 or SIRT1 or SIRT5 or OARD1 or MACROD1 or NAAA or SIRT3 or NTAQ1 or NTAN1 or SIRT7

53. (reversible) (No1)
   5.8603e-06 prot_Q8IXJ6 [extracellular] + pmet_HMR_5339_REV [cytosol] -> H2O [cytosol] + N-acetyl-S-[2-carboxy-1-(1H-imidazol-4-yl)ethyl]-L-cysteine [cytosol]
   Genes: SIRT2

54. (reversible) (No2)
   5.8603e-06 prot_Q8N6T7 [extracellular] + pmet_HMR_5339_REV [cytosol] -> H2O [cytosol] + N-acetyl-S-[2-carboxy-1-(1H-imidazol-4-yl)ethyl]-L-cysteine [cytosol]
   Genes: SIRT6

55. (reversible) (No3)
   5.8603e-06 prot_Q9NUN7 [extracellular] + pmet_HMR_5339_REV [cytosol] -> H2O [cytosol] + N-acetyl-S-[2-carboxy-1-(1H-imidazol-4-yl)ethyl]-L-cysteine [cytosol]
   Genes: ACER3

56. (reversible) (No4)
   5.8603e-06 prot_Q96EB6 [extracellular] + pmet_HMR_5339_REV [cytosol] -> H2O [cytosol] + N-acetyl-S-[2-carboxy-1-(1H-imidazol-4-yl)ethyl]-L-cysteine [cytosol]
   Genes: SIRT1

57. (reversible) (No5)
   5.8603e-06 prot_Q9NXA8 [extracellular] + pmet_HMR_5339_REV [cytosol] -> H2O [cytosol] + N-acetyl-S-[2-carboxy-1-(1H-imidazol-4-yl)ethyl]-L-cysteine [cytosol]
   Genes: SIRT5

58. (reversible) (No6)
   5.8603e-06 prot_Q9Y530 [extracellular] + pmet_HMR_5339_REV [cytosol] -> H2O [cytosol] + N-acetyl-S-[2-carboxy-1-(1H-imidazol-4-yl)ethyl]-L-cysteine [cytosol]
   Genes: OARD1

59. (reversible) (No7)
   5.8603e-06 prot_Q9BQ69 [extracellular] + pmet_HMR_5339_REV [cytosol] -> H2O [cytosol] + N-acetyl-S-[2-carboxy-1-(1H-imidazol-4-yl)ethyl]-L-cysteine [cytosol]
   Genes: MACROD1

60. (reversible) (No8)
   5.8603e-06 prot_Q02083 [extracellular] + pmet_HMR_5339_REV [cytosol] -> H2O [cytosol] + N-acetyl-S-[2-carboxy-1-(1H-imidazol-4-yl)ethyl]-L-cysteine [cytosol]
   Genes: NAAA

61. (reversible) (No9)
   5.8603e-06 prot_Q9NTG7 [extracellular] + pmet_HMR_5339_REV [cytosol] -> H2O [cytosol] + N-acetyl-S-[2-carboxy-1-(1H-imidazol-4-yl)ethyl]-L-cysteine [cytosol]
   Genes: SIRT3

62. (reversible) (No10)
   5.8603e-06 prot_Q96HA8 [extracellular] + pmet_HMR_5339_REV [cytosol] -> H2O [cytosol] + N-acetyl-S-[2-carboxy-1-(1H-imidazol-4-yl)ethyl]-L-cysteine [cytosol]
   Genes: NTAQ1

63. (reversible) (No11)
   5.8603e-06 prot_Q96AB6 [extracellular] + pmet_HMR_5339_REV [cytosol] -> H2O [cytosol] + N-acetyl-S-[2-carboxy-1-(1H-imidazol-4-yl)ethyl]-L-cysteine [cytosol]
   Genes: NTAN1

64. (reversible) (No12)
   5.8603e-06 prot_Q9NRC8 [extracellular] + pmet_HMR_5339_REV [cytosol] -> H2O [cytosol] + N-acetyl-S-[2-carboxy-1-(1H-imidazol-4-yl)ethyl]-L-cysteine [cytosol]
   Genes: SIRT7

65. (arm)
   H2O + S-[2-carboxy-1-(1H-imidazol-4-yl)ethyl]-L-cysteine -> pmet_HMR_5340  (cytosol)
   Genes: SIRT2 or SIRT6 or ACER3 or SIRT1 or SIRT5 or OARD1 or MACROD1 or NAAA or SIRT3 or NTAQ1 or NTAN1 or SIRT7

66. (No1)
   1.6614e-07 prot_Q8IXJ6 [extracellular] + pmet_HMR_5340 [cytosol] -> NH4+ [cytosol] + S-[2-carboxy-1-(1H-imidazol-4-yl)ethyl]-3-thiolactate [cytosol]
   Genes: SIRT2

67. (No2)
   1.6614e-07 prot_Q8N6T7 [extracellular] + pmet_HMR_5340 [cytosol] -> NH4+ [cytosol] + S-[2-carboxy-1-(1H-imidazol-4-yl)ethyl]-3-thiolactate [cytosol]
   Genes: SIRT6

68. (No3)
   1.6614e-07 prot_Q9NUN7 [extracellular] + pmet_HMR_5340 [cytosol] -> NH4+ [cytosol] + S-[2-carboxy-1-(1H-imidazol-4-yl)ethyl]-3-thiolactate [cytosol]
   Genes: ACER3

69. (No4)
   1.6614e-07 prot_Q96EB6 [extracellular] + pmet_HMR_5340 [cytosol] -> NH4+ [cytosol] + S-[2-carboxy-1-(1H-imidazol-4-yl)ethyl]-3-thiolactate [cytosol]
   Genes: SIRT1

70. (No5)
   1.6614e-07 prot_Q9NXA8 [extracellular] + pmet_HMR_5340 [cytosol] -> NH4+ [cytosol] + S-[2-carboxy-1-(1H-imidazol-4-yl)ethyl]-3-thiolactate [cytosol]
   Genes: SIRT5

71. (No6)
   1.6614e-07 prot_Q9Y530 [extracellular] + pmet_HMR_5340 [cytosol] -> NH4+ [cytosol] + S-[2-carboxy-1-(1H-imidazol-4-yl)ethyl]-3-thiolactate [cytosol]
   Genes: OARD1

72. (No7)
   1.6614e-07 prot_Q9BQ69 [extracellular] + pmet_HMR_5340 [cytosol] -> NH4+ [cytosol] + S-[2-carboxy-1-(1H-imidazol-4-yl)ethyl]-3-thiolactate [cytosol]
   Genes: MACROD1

73. (No8)
   1.6614e-07 prot_Q02083 [extracellular] + pmet_HMR_5340 [cytosol] -> NH4+ [cytosol] + S-[2-carboxy-1-(1H-imidazol-4-yl)ethyl]-3-thiolactate [cytosol]
   Genes: NAAA

74. (No9)
   1.6614e-07 prot_Q9NTG7 [extracellular] + pmet_HMR_5340 [cytosol] -> NH4+ [cytosol] + S-[2-carboxy-1-(1H-imidazol-4-yl)ethyl]-3-thiolactate [cytosol]
   Genes: SIRT3

75. (No10)
   1.6614e-07 prot_Q96HA8 [extracellular] + pmet_HMR_5340 [cytosol] -> NH4+ [cytosol] + S-[2-carboxy-1-(1H-imidazol-4-yl)ethyl]-3-thiolactate [cytosol]
   Genes: NTAQ1

76. (No11)
   1.6614e-07 prot_Q96AB6 [extracellular] + pmet_HMR_5340 [cytosol] -> NH4+ [cytosol] + S-[2-carboxy-1-(1H-imidazol-4-yl)ethyl]-3-thiolactate [cytosol]
   Genes: NTAN1

77. (No12)
   1.6614e-07 prot_Q9NRC8 [extracellular] + pmet_HMR_5340 [cytosol] -> NH4+ [cytosol] + S-[2-carboxy-1-(1H-imidazol-4-yl)ethyl]-3-thiolactate [cytosol]
   Genes: SIRT7

78. (No2)
   1.6614e-07 prot_Q8N6T7 [extracellular] + pmet_HMR_5339 [cytosol] -> acetate [cytosol] + S-[2-carboxy-1-(1H-imidazol-4-yl)ethyl]-L-cysteine [cytosol]
   Genes: SIRT6

79. (No3)
   1.6614e-07 prot_Q9NUN7 [extracellular] + pmet_HMR_5339 [cytosol] -> acetate [cytosol] + S-[2-carboxy-1-(1H-imidazol-4-yl)ethyl]-L-cysteine [cytosol]
   Genes: ACER3

80. (No4)
   1.6614e-07 prot_Q96EB6 [extracellular] + pmet_HMR_5339 [cytosol] -> acetate [cytosol] + S-[2-carboxy-1-(1H-imidazol-4-yl)ethyl]-L-cysteine [cytosol]
   Genes: SIRT1

81. (No5)
   1.6614e-07 prot_Q9NXA8 [extracellular] + pmet_HMR_5339 [cytosol] -> acetate [cytosol] + S-[2-carboxy-1-(1H-imidazol-4-yl)ethyl]-L-cysteine [cytosol]
   Genes: SIRT5

82. (No6)
   1.6614e-07 prot_Q9Y530 [extracellular] + pmet_HMR_5339 [cytosol] -> acetate [cytosol] + S-[2-carboxy-1-(1H-imidazol-4-yl)ethyl]-L-cysteine [cytosol]
   Genes: OARD1

83. (No7)
   1.6614e-07 prot_Q9BQ69 [extracellular] + pmet_HMR_5339 [cytosol] -> acetate [cytosol] + S-[2-carboxy-1-(1H-imidazol-4-yl)ethyl]-L-cysteine [cytosol]
   Genes: MACROD1

84. (No8)
   1.6614e-07 prot_Q02083 [extracellular] + pmet_HMR_5339 [cytosol] -> acetate [cytosol] + S-[2-carboxy-1-(1H-imidazol-4-yl)ethyl]-L-cysteine [cytosol]
   Genes: NAAA

85. (No9)
   1.6614e-07 prot_Q9NTG7 [extracellular] + pmet_HMR_5339 [cytosol] -> acetate [cytosol] + S-[2-carboxy-1-(1H-imidazol-4-yl)ethyl]-L-cysteine [cytosol]
   Genes: SIRT3

86. (No10)
   1.6614e-07 prot_Q96HA8 [extracellular] + pmet_HMR_5339 [cytosol] -> acetate [cytosol] + S-[2-carboxy-1-(1H-imidazol-4-yl)ethyl]-L-cysteine [cytosol]
   Genes: NTAQ1

87. (No11)
   1.6614e-07 prot_Q96AB6 [extracellular] + pmet_HMR_5339 [cytosol] -> acetate [cytosol] + S-[2-carboxy-1-(1H-imidazol-4-yl)ethyl]-L-cysteine [cytosol]
   Genes: NTAN1

88. (No12)
   1.6614e-07 prot_Q9NRC8 [extracellular] + pmet_HMR_5339 [cytosol] -> acetate [cytosol] + S-[2-carboxy-1-(1H-imidazol-4-yl)ethyl]-L-cysteine [cytosol]
   Genes: SIRT7

89. (No2)
   pmet_HMR_5338 [cytosol] + 7.215e-06 prot_Q9BW60 [extracellular] -> CoA [cytosol] + H+ [cytosol] + N-acetyl-S-[2-carboxy-1-(1H-imidazol-4-yl)ethyl]-L-cysteine [cytosol]
   Genes: ELOVL1

90. (No3)
   pmet_HMR_5338 [cytosol] + 7.215e-06 prot_A1L3X0 [extracellular] -> CoA [cytosol] + H+ [cytosol] + N-acetyl-S-[2-carboxy-1-(1H-imidazol-4-yl)ethyl]-L-cysteine [cytosol]
   Genes: ELOVL7

91. (No4)
   pmet_HMR_5338 [cytosol] + 7.215e-06 prot_Q9H5J4 [extracellular] -> CoA [cytosol] + H+ [cytosol] + N-acetyl-S-[2-carboxy-1-(1H-imidazol-4-yl)ethyl]-L-cysteine [cytosol]
   Genes: ELOVL6

92. (No2)
   pmet_HMR_5336 [cytosol] + 1.6614e-07 prot_Q8N6T7 [extracellular] -> glutamate [cytosol] + glycine [cytosol] + S-[2-carboxy-1-(1H-imidazol-4-yl)ethyl]-L-cysteine [cytosol]
   Genes: SIRT6

93. (No3)
   pmet_HMR_5336 [cytosol] + 1.6614e-07 prot_Q9NUN7 [extracellular] -> glutamate [cytosol] + glycine [cytosol] + S-[2-carboxy-1-(1H-imidazol-4-yl)ethyl]-L-cysteine [cytosol]
   Genes: ACER3

94. (No4)
   pmet_HMR_5336 [cytosol] + 1.6614e-07 prot_Q96EB6 [extracellular] -> glutamate [cytosol] + glycine [cytosol] + S-[2-carboxy-1-(1H-imidazol-4-yl)ethyl]-L-cysteine [cytosol]
   Genes: SIRT1

95. (No5)
   pmet_HMR_5336 [cytosol] + 1.6614e-07 prot_Q9NXA8 [extracellular] -> glutamate [cytosol] + glycine [cytosol] + S-[2-carboxy-1-(1H-imidazol-4-yl)ethyl]-L-cysteine [cytosol]
   Genes: SIRT5

96. (No6)
   pmet_HMR_5336 [cytosol] + 1.6614e-07 prot_Q9Y530 [extracellular] -> glutamate [cytosol] + glycine [cytosol] + S-[2-carboxy-1-(1H-imidazol-4-yl)ethyl]-L-cysteine [cytosol]
   Genes: OARD1

97. (No7)
   pmet_HMR_5336 [cytosol] + 1.6614e-07 prot_Q9BQ69 [extracellular] -> glutamate [cytosol] + glycine [cytosol] + S-[2-carboxy-1-(1H-imidazol-4-yl)ethyl]-L-cysteine [cytosol]
   Genes: MACROD1

98. (No8)
   pmet_HMR_5336 [cytosol] + 1.6614e-07 prot_Q02083 [extracellular] -> glutamate [cytosol] + glycine [cytosol] + S-[2-carboxy-1-(1H-imidazol-4-yl)ethyl]-L-cysteine [cytosol]
   Genes: NAAA

99. (No9)
   pmet_HMR_5336 [cytosol] + 1.6614e-07 prot_Q9NTG7 [extracellular] -> glutamate [cytosol] + glycine [cytosol] + S-[2-carboxy-1-(1H-imidazol-4-yl)ethyl]-L-cysteine [cytosol]
   Genes: SIRT3

100. (No10)
   pmet_HMR_5336 [cytosol] + 1.6614e-07 prot_Q96HA8 [extracellular] -> glutamate [cytosol] + glycine [cytosol] + S-[2-carboxy-1-(1H-imidazol-4-yl)ethyl]-L-cysteine [cytosol]
   Genes: NTAQ1

101. (No11)
   pmet_HMR_5336 [cytosol] + 1.6614e-07 prot_Q96AB6 [extracellular] -> glutamate [cytosol] + glycine [cytosol] + S-[2-carboxy-1-(1H-imidazol-4-yl)ethyl]-L-cysteine [cytosol]
   Genes: NTAN1

102. (No12)
   pmet_HMR_5336 [cytosol] + 1.6614e-07 prot_Q9NRC8 [extracellular] -> glutamate [cytosol] + glycine [cytosol] + S-[2-carboxy-1-(1H-imidazol-4-yl)ethyl]-L-cysteine [cytosol]
   Genes: SIRT7